Pathway: Biosynthesis of secondary metabolites - Streptomyces secundicynarae (part 2 of 2)
KEGG pathway ssec01110
Organism: Streptomyces secundicynarae (Prokaryotes > Bacteria > Actinomycetota > Streptomyces)
Derived from the reference map by orthology, which does not show that the pathway is active here.
Only part of this genome's gene assignments is listed here.

[Further reactions]
gamma-L-Glutamyl-L-cysteine + Hercynine => gamma-L-Glutamyl-S-(hercyn-2-yl)-L-cysteine S-oxide. Hercynine + gamma-L-Glutamyl-L-cysteine + Oxygen <=> gamma-L-Glutamyl-S-(hercyn-2-yl)-L-cysteine S-oxide + H2O (R11013, EC 1.14.99.50). Catalysed by gamma-glutamyl hercynylcysteine S-oxide synthase: egtB (ABZO29_06950), egtB (ABZO29_08850).
trans,trans-Farnesyl diphosphate <=> (+)-epi-Isozizaene. trans,trans-Farnesyl diphosphate <=> (+)-epi-Isozizaene + Diphosphate (R07830, EC 4.2.3.37). Catalysed by epi-isozizaene synthase: cyc1 (ABZO29_16290).
Ultra-long-chain mono-unsaturated trans-2-enoyl-[acyl-carrier protein] <=> Ultra-long-chain mono-unsaturated acyl-[acyl-carrier protein]. Ultra-long-chain mono-unsaturated acyl-[acyl-carrier protein] + NAD+ <=> Ultra-long-chain mono-unsaturated trans-2-enoyl-[acyl-carrier protein] + NADH + H+ (R13269, EC 1.3.1.118). Catalysed by meromycolic acid enoyl-[acyl-carrier protein] reductase: fabI (ABZO29_34780).
Ultra-long-chain di-unsaturated trans-2-enoyl-[acyl-carrier protein] <=> Ultra-long-chain di-unsaturated acyl-[acyl-carrier protein]. Ultra-long-chain di-unsaturated acyl-[acyl-carrier protein] + NAD+ <=> Ultra-long-chain di-unsaturated trans-2-enoyl-[acyl-carrier protein] + NADH + H+ (R13273, EC 1.3.1.118). Catalysed by meromycolic acid enoyl-[acyl-carrier protein] reductase: fabI.
Propanoyl-CoA + Malonyl-CoA <=> 3,5,7,9,11,13,15,17,19-Nonaoxo-henicosanoyl-[acp]. Propanoyl-CoA + 9 Malonyl-CoA + Acyl-carrier protein <=> 3,5,7,9,11,13,15,17,19-Nonaoxo-henicosanoyl-[acp] + 9 CO2 + 9 CoA (R06644, EC 2.3.1.-). Catalysed by minimal PKS chain-length factor (CLF/KS beta): ABZO29_24880.
7,9,12-Decaketide intermediate 4 <=> 7,9,12-Decaketide intermediate 5. 7,9,12-Decaketide intermediate 4 + NADPH + H+ <=> 7,9,12-Decaketide intermediate 5 + NADP+ (R09264, EC 1.1.1.-). Catalysed by ketoreductase: fabG.
Acetaldehyde <=> Acetate. Acetaldehyde + NAD+ + H2O <=> Acetate + NADH + H+ (R00710, EC 1.2.1.3). Catalysed by aldehyde dehydrogenase (NAD+): ABZO29_20340, ABZO29_35415.
Propanoyl-CoA + Acetyl-CoA <=> 2-Methylacetoacetyl-CoA. Propanoyl-CoA + Acetyl-CoA <=> CoA + 2-Methylacetoacetyl-CoA (R00927, EC 2.3.1.16). Catalysed by acetyl-CoA acyltransferase: ABZO29_37960.
cis-beta-D-Glucosyl-2-hydroxycinnamate <=> cis-2-Hydroxycinnamate. cis-beta-D-Glucosyl-2-hydroxycinnamate + H2O <=> cis-2-Hydroxycinnamate + D-Glucose (R04998, EC 3.2.1.21). Catalysed by beta-glucosidase: ABZO29_30885.
Malonyl-CoA <=> 3-Hydroxyhexadeca-4,6,8,10,12,14-hexaenoyl-[acp]. 8 Malonyl-CoA + 7 NADPH + 7 H+ + Acyl-carrier protein <=> 3-Hydroxyhexadeca-4,6,8,10,12,14-hexaenoyl-[acp] + 8 CoA + 8 CO2 + 6 H2O + 7 NADP+ (R11435). Catalysed by enediyne polyketide synthase: ABZO29_02790.
3-Hydroxyhexadeca-4,6,8,10,12,14-hexaenoyl-[acp] <=> 1,3,5,7,9,11,13-Pentadecaheptaene. 3-Hydroxyhexadeca-4,6,8,10,12,14-hexaenoyl-[acp] <=> 1,3,5,7,9,11,13-Pentadecaheptaene + CO2 + Acyl-carrier protein (R11436). Catalysed by enediyne core biosynthesis thioesterase: ABZO29_02785.
Phosphoenolpyruvate + Glycerone <=> Pyruvate + Glycerone phosphate (R01012, EC 2.7.1.121). Catalysed by phosphoenolpyruvate---glycerone phosphotransferase subunit DhaK: dhaK (ABZO29_00980), dhaK (ABZO29_00995), dhaK (ABZO29_40815).
Pyruvate <=> Phosphoenolpyruvate. ATP + Pyruvate <=> ADP + Phosphoenolpyruvate (R00200, EC 2.7.1.40). Catalysed by pyruvate kinase: pyk (ABZO29_15225), pyk (ABZO29_33380).
Pyruvate <=> Acetyl-CoA. Pyruvate + CoA + NAD+ <=> Acetyl-CoA + CO2 + NADH + H+ (R00209, EC 1.2.1.104). Catalysed by pyruvate dehydrogenase E1 component subunit alpha: pdhA (ABZO29_43665); pyruvate dehydrogenase E1 component: aceE (ABZO29_30980), aceE (ABZO29_32450); dihydrolipoyl dehydrogenase: lpdA.
Pyruvate <=> Acetyl-CoA. 2 Reduced ferredoxin + Acetyl-CoA + CO2 + 2 H+ <=> 2 Oxidized ferredoxin + Pyruvate + CoA (R01196, EC 1.2.7.11). Catalysed by 2-oxoglutarate/2-oxoacid ferredoxin oxidoreductase subunit beta: ABZO29_19095.
Sinapyl alcohol <=> Syringyl lignin (R03919, EC 1.11.1.21). Catalysed by catalase-peroxidase: katG (ABZO29_12935), katG (ABZO29_40370).
Dopamine <=> 3,4-Dihydroxyphenylacetaldehyde. Dopamine + H2O + Oxygen <=> 3,4-Dihydroxyphenylacetaldehyde + Ammonia + Hydrogen peroxide (R04300, EC 1.4.3.21). Catalysed by primary-amine oxidase: ABZO29_12020.
Coniferyl alcohol <=> Guaiacyl lignin (R02596, EC 1.11.1.21). Catalysed by catalase-peroxidase: katG.
4-Coumaryl alcohol <=> p-Hydroxyphenyl lignin (R04007, EC 1.11.1.21). Catalysed by catalase-peroxidase: katG.
Dimethylallyl diphosphate <=> tRNA containing 6-isopentenyladenosine. Dimethylallyl diphosphate + tRNA adenine <=> Diphosphate + tRNA containing 6-isopentenyladenosine (R01122, EC 2.5.1.75). Catalysed by tRNA dimethylallyltransferase: miaA (ABZO29_13410).
3-[(1-Carboxyvinyl)oxy]benzoate <=> 6-Amino-6-deoxyfutalosine. S-Adenosyl-L-methionine + 3-[(1-Carboxyvinyl)oxy]benzoate + H2O <=> 6-Amino-6-deoxyfutalosine + L-Methionine + HCO3- (R10667, EC 2.5.1.120). Catalysed by aminodeoxyfutalosine synthase: mqnE (ABZO29_19490).
Dehypoxanthine futalosine <=> Cyclic dehypoxanthine futalosine. Dehypoxanthine futalosine + S-Adenosyl-L-methionine <=> Cyclic dehypoxanthine futalosine + 5'-Deoxyadenosine + L-Methionine (R08588, EC 1.21.98.1). Catalysed by cyclic dehypoxanthinyl futalosine synthase: mqnC (ABZO29_19355).
2-Oxoglutarate <=> Succinyl-CoA. 2 Reduced ferredoxin + Succinyl-CoA + CO2 + 2 H+ <=> 2 Oxidized ferredoxin + 2-Oxoglutarate + CoA (R01197, EC 1.2.7.11, 1.2.7.3). Catalysed by 2-oxoglutarate/2-oxoacid ferredoxin oxidoreductase subunit beta: ABZO29_19095.
2-Oxoglutarate <=> Succinyl-CoA. 2-Oxoglutarate + CoA + NAD+ <=> Succinyl-CoA + CO2 + NADH + H+ (R08549, EC 1.2.1.105). Catalysed by dihydrolipoyl dehydrogenase: lpdA.
L-Glutamate <=> 2-Oxoglutarate. 2 L-Glutamate + NADP+ <=> L-Glutamine + 2-Oxoglutarate + NADPH + H+ (R00114, EC 1.4.1.13). Catalysed by glutamate synthase (NADPH) large chain: gltB (ABZO29_33235); glutamate synthase (NADPH) small chain: ABZO29_33240.
L-Glutamate <=> L-Glutamyl 5-phosphate. ATP + L-Glutamate <=> ADP + L-Glutamyl 5-phosphate (R00239, EC 2.7.2.11). Catalysed by glutamate 5-kinase: proB (ABZO29_28950).
N-Acetyl-L-glutamate <=> N-Acetyl-L-glutamate 5-phosphate. ATP + N-Acetyl-L-glutamate <=> ADP + N-Acetyl-L-glutamate 5-phosphate (R02649, EC 2.7.2.8). Catalysed by acetylglutamate kinase: argB (ABZO29_36215).
Uroporphyrinogen I <=> Coproporphyrinogen I. Uroporphyrinogen I <=> Coproporphyrinogen I + 4 CO2 (R04972, EC 4.1.1.37). Catalysed by uroporphyrinogen decarboxylase: hemE.
Coproporphyrinogen III <=> Coproporphyrin III. Coproporphyrinogen III + 3 Oxygen <=> Coproporphyrin III + 3 Hydrogen peroxide (R04178, EC 1.3.3.15). Catalysed by protoporphyrinogen/coproporphyrinogen III oxidase: hemG.
3-Phospho-D-glycerate <=> 3-Phosphonooxypyruvate. 3-Phospho-D-glycerate + NAD+ <=> 3-Phosphonooxypyruvate + NADH + H+ (R01513, EC 1.1.1.95). Catalysed by D-3-phosphoglycerate dehydrogenase / 2-oxoglutarate reductase: ABZO29_39770.
L-Serine <=> O-Phospho-L-serine. O-Phospho-L-serine + H2O <=> L-Serine + Orthophosphate (R00582, EC 3.1.3.3). Catalysed by phosphoserine phosphatase: serB (ABZO29_34815).
O-Phospho-L-serine <=> 3-Phosphonooxypyruvate. O-Phospho-L-serine + 2-Oxoglutarate <=> 3-Phosphonooxypyruvate + L-Glutamate (R04173, EC 2.6.1.52). Catalysed by phosphoserine aminotransferase: serC (ABZO29_24570).
L-Homocysteine <=> L-Methionine. 5-Methyltetrahydrofolate + L-Homocysteine <=> Tetrahydrofolate + L-Methionine (R00946, EC 2.1.1.13). Catalysed by 5-methyltetrahydrofolate--homocysteine methyltransferase: metH (ABZO29_25010), metH (ABZO29_35805).
2-(2'-Methylthio)ethylmalic acid <=> 3-(2'-Methylthio)ethylmalic acid (R08620, EC 4.2.1.170). Catalysed by 3-isopropylmalate/(R)-2-methylmalate dehydratase large subunit: leuC.
L-Homocysteine <=> L-Methionine. S-Methyl-L-methionine + L-Homocysteine <=> 2 L-Methionine (R11063, EC 2.1.1.10). Catalysed by homocysteine S-methyltransferase: mmuM (ABZO29_11770).
2-Phospho-D-glycerate <=> Phosphoenolpyruvate. 2-Phospho-D-glycerate <=> Phosphoenolpyruvate + H2O (R00658, EC 4.2.1.11). Catalysed by enolase 1/2/3: eno (ABZO29_26055), eno (ABZO29_39745).
Ammonia <=> L-Glutamine. L-Glutamine + H2O <=> L-Glutamate + Ammonia (R00256, EC 3.5.1.2, 6.3.5.5). Catalysed by carbamoyl-phosphate synthase large subunit: carB; carbamoyl-phosphate synthase small subunit: carA; phosphoribosylformylglycinamidine synthase subunit PurQ / glutaminase: purQ (ABZO29_23365).
L-Proline <=> (S)-1-Pyrroline-5-carboxylate. L-Proline + NAD+ <=> (S)-1-Pyrroline-5-carboxylate + NADH + H+ (R01248, EC 1.5.1.2). Catalysed by pyrroline-5-carboxylate reductase: proC (ABZO29_19990).
L-Proline <=> (S)-1-Pyrroline-5-carboxylate. L-Proline + NADP+ <=> (S)-1-Pyrroline-5-carboxylate + NADPH + H+ (R01251, EC 1.5.1.2). Catalysed by pyrroline-5-carboxylate reductase: proC.
ATP + Glycerol <=> ADP + sn-Glycerol 3-phosphate (R00847, EC 2.7.1.30). Catalysed by glycerol kinase: glpK (ABZO29_08125), glpK (ABZO29_35790), glpK (ABZO29_37535).
Links D-Glyceraldehyde and D-Glycerate. D-Glyceraldehyde + NAD+ + H2O <=> D-Glycerate + NADH + H+ (R01752, EC 1.2.1.3). Catalysed by aldehyde dehydrogenase (NAD+): ABZO29_20340, ABZO29_35415.
ADP <=> ATP. ATP + NDP <=> ADP + Nucleoside triphosphate (R00331, EC 2.7.4.6). Catalysed by nucleoside-diphosphate kinase: ndk (ABZO29_28740).
L-Ornithine <=> L-Glutamate 5-semialdehyde. L-Ornithine + 2-Oxoglutarate <=> L-Glutamate 5-semialdehyde + L-Glutamate (R00667, EC 2.6.1.13). Catalysed by ornithine--oxo-acid transaminase: ABZO29_08335.
N-Acetyl-L-glutamate 5-semialdehyde <=> N-Acetyl-L-glutamate 5-phosphate. N-Acetyl-L-glutamate 5-semialdehyde + Orthophosphate + NADP+ <=> N-Acetyl-L-glutamate 5-phosphate + NADPH + H+ (R03443, EC 1.2.1.38). Catalysed by N-acetyl-gamma-glutamyl-phosphate reductase: argC (ABZO29_36205).
N-Methylputrescine <=> 1-Methylpyrrolinium. N-Methylputrescine + Oxygen + H+ <=> 1-Methylpyrrolinium + Hydrogen peroxide + Ammonia (R04027, EC 1.4.3.21). Catalysed by primary-amine oxidase: ABZO29_12020.
D-Fructose 6-phosphate <=> D-Fructose 1,6-bisphosphate. ATP + D-Fructose 6-phosphate <=> ADP + D-Fructose 1,6-bisphosphate (R00756, EC 2.7.1.11). Catalysed by ATP-dependent phosphofructokinase / diphosphate-dependent phosphofructokinase: ABZO29_15210, ABZO29_38780.
D-Glyceraldehyde 3-phosphate <=> Glycerone phosphate (R01015, EC 5.3.1.1). Catalysed by triosephosphate isomerase (TIM): tpiA (ABZO29_33845).
D-Ribose 5-phosphate <=> 5-Phospho-alpha-D-ribose 1-diphosphate. ATP + D-Ribose 5-phosphate <=> AMP + 5-Phospho-alpha-D-ribose 1-diphosphate (R01049, EC 2.7.6.1). Catalysed by ribose-phosphate pyrophosphokinase: ABZO29_09835.
D-Ribose 5-phosphate <=> D-Ribulose 5-phosphate (R01056, EC 5.3.1.6). Catalysed by ribose 5-phosphate isomerase B: ABZO29_40820.
D-Glyceraldehyde 3-phosphate + Sedoheptulose 7-phosphate <=> D-Erythrose 4-phosphate + D-Fructose 6-phosphate. Sedoheptulose 7-phosphate + D-Glyceraldehyde 3-phosphate <=> D-Erythrose 4-phosphate + D-Fructose 6-phosphate (R08575, EC 2.2.1.2). Catalysed by transaldolase: tal (ABZO29_09375), tal (ABZO29_33920).
D-Fructose 6-phosphate <=> D-Fructose 1,6-bisphosphate. D-Fructose 1,6-bisphosphate + H2O <=> D-Fructose 6-phosphate + Orthophosphate (R00762, EC 3.1.3.11). Catalysed by fructose-1,6-bisphosphatase II: glpX (ABZO29_17025).
D-Fructose 6-phosphate <=> D-Fructose 1,6-bisphosphate. Diphosphate + D-Fructose 6-phosphate <=> Orthophosphate + D-Fructose 1,6-bisphosphate (R00764, EC 2.7.1.90). Catalysed by ATP-dependent phosphofructokinase / diphosphate-dependent phosphofructokinase: ABZO29_15210, ABZO29_38780.
L-2-Aminoadipate <=> 2-Oxoadipate. L-2-Aminoadipate + 2-Oxoglutarate <=> 2-Oxoadipate + L-Glutamate (R01939, EC 2.6.1.39). Catalysed by 2-aminoadipate transaminase: ABZO29_19840.
2-Oxoadipate <=> Glutaryl-CoA. 2-Oxoadipate + CoA + NAD+ <=> Glutaryl-CoA + CO2 + NADH + H+ (R01933, EC 1.2.1.-). Catalysed by dihydrolipoyl dehydrogenase: lpdA.
Indole <=> L-Tryptophan. L-Serine + Indole <=> L-Tryptophan + H2O (R00674, EC 4.2.1.20). Catalysed by tryptophan synthase alpha chain: trpA.
Urea-1-carboxylate <=> CO2. Urea-1-carboxylate + H2O <=> 2 CO2 + 2 Ammonia (R00005, EC 3.5.1.54). Catalysed by allophanate hydrolase: atzF (ABZO29_35950).
D-Glucose 1-phosphate <=> alpha-D-Glucose 6-phosphate (R00959, EC 5.4.2.2). Catalysed by phosphoglucomutase: pgm (ABZO29_04925).
alpha-D-Glucose 6-phosphate <=> beta-D-Glucose 6-phosphate (R02739, EC 5.3.1.9). Catalysed by glucose-6-phosphate isomerase: pgi (ABZO29_09390), pgi (ABZO29_33860).
beta-D-Glucose 6-phosphate <=> D-Glucono-1,5-lactone 6-phosphate. beta-D-Glucose 6-phosphate + NADP+ <=> D-Glucono-1,5-lactone 6-phosphate + NADPH + H+ (R02736, EC 1.1.1.363, 1.1.1.49). Catalysed by glucose-6-phosphate 1-dehydrogenase: zwf (ABZO29_09380), zwf (ABZO29_33915).
D-Glucono-1,5-lactone 6-phosphate <=> 6-Phospho-D-gluconate. D-Glucono-1,5-lactone 6-phosphate + H2O <=> 6-Phospho-D-gluconate (R02035, EC 3.1.1.31). Catalysed by 6-phosphogluconolactonase: pgl (ABZO29_33905).
6-Phospho-D-gluconate <=> D-Ribulose 5-phosphate. 6-Phospho-D-gluconate + NADP+ <=> D-Ribulose 5-phosphate + CO2 + NADPH + H+ (R01528, EC 1.1.1.44). Catalysed by 6-phosphogluconate dehydrogenase: gndA (ABZO29_07235), gnd (ABZO29_09395), gnd (ABZO29_22440).
6-Phospho-D-gluconate <=> D-Ribulose 5-phosphate. 6-Phospho-D-gluconate + NAD+ <=> D-Ribulose 5-phosphate + CO2 + NADH + H+ (R10221, EC 1.1.1.343). Catalysed by 6-phosphogluconate dehydrogenase: gndA, gnd.
beta-D-Glucose 6-phosphate <=> D-Glucono-1,5-lactone 6-phosphate. beta-D-Glucose 6-phosphate + NAD+ <=> D-Glucono-1,5-lactone 6-phosphate + NADH + H+ (R10907, EC 1.1.1.363). Catalysed by glucose-6-phosphate 1-dehydrogenase: zwf.
alpha-D-Glucose 6-phosphate <=> beta-D-Fructose 6-phosphate (R02740, EC 5.3.1.9). Catalysed by glucose-6-phosphate isomerase: pgi.
alpha-D-Glucose 6-phosphate <=> D-Fructose 6-phosphate (R13199, EC 5.3.1.9). Catalysed by glucose-6-phosphate isomerase: pgi.
D-Glucose 1-phosphate <=> D-Glucose 6-phosphate (R08639, EC 5.4.2.2). Catalysed by phosphoglucomutase: pgm.
D-Glucose 6-phosphate <=> D-Fructose 6-phosphate (R00771, EC 5.3.1.9). Catalysed by glucose-6-phosphate isomerase: pgi.
myo-Inositol <=> 2,4,6/3,5-Pentahydroxycyclohexanone. myo-Inositol + NAD+ <=> 2,4,6/3,5-Pentahydroxycyclohexanone + NADH + H+ (R01183, EC 1.1.1.18). Catalysed by myo-inositol 2-dehydrogenase / D-chiro-inositol 1-dehydrogenase: ABZO29_07725.
Starch <=> D-Glucose 1-phosphate. Starch + Orthophosphate <=> Amylose + D-Glucose 1-phosphate (R02111, EC 2.4.1.1). Catalysed by 4-alpha-glucanotransferase: malQ (ABZO29_28515).
Starch <=> Maltose + Dextrin. Starch <=> Dextrin + Maltose (R02112, EC 3.2.1.1). Catalysed by alpha-amylase: ABZO29_32240; maltose alpha-D-glucosyltransferase / alpha-amylase: treS (ABZO29_15130), treS (ABZO29_42070).
Maltodextrin <=> Maltose. Maltodextrin + H2O <=> Maltose (R11262, EC 3.2.1.1). Catalysed by alpha-amylase: ABZO29_32240; maltose alpha-D-glucosyltransferase / alpha-amylase: treS.
Succinate <=> Succinyl-CoA. ATP + Succinate + CoA <=> ADP + Orthophosphate + Succinyl-CoA (R00405, EC 6.2.1.5). Catalysed by succinyl-CoA synthetase alpha subunit: sucD (ABZO29_18165); succinyl-CoA synthetase beta subunit: sucC (ABZO29_18170).
Cadaverine <=> 5-Aminopentanal. Cadaverine + H2O + Oxygen <=> 5-Aminopentanal + Ammonia + Hydrogen peroxide (R06740, EC 1.4.3.21). Catalysed by primary-amine oxidase: ABZO29_12020.
IMP <=> 1-(5'-Phosphoribosyl)-5-formamido-4-imidazolecarboxamide. IMP + H2O <=> 1-(5'-Phosphoribosyl)-5-formamido-4-imidazolecarboxamide (R01127, EC 3.5.4.10). Catalysed by phosphoribosylaminoimidazolecarboxamide formyltransferase / IMP cyclohydrolase: purH (ABZO29_18140).
Xanthosine 5'-phosphate <=> Xanthine. Xanthosine 5'-phosphate + Diphosphate <=> Xanthine + 5-Phospho-alpha-D-ribose 1-diphosphate (R02142, EC 2.4.2.8). Catalysed by hypoxanthine phosphoribosyltransferase: hpt (ABZO29_20265).
Xanthosine <=> Xanthine. Xanthosine + Orthophosphate <=> Xanthine + alpha-D-Ribose 1-phosphate (R02297, EC 2.4.2.1). Catalysed by purine-nucleoside phosphorylase: deoD (ABZO29_40090).
Sulfate <=> Adenylyl sulfate. ATP + Sulfate <=> Diphosphate + Adenylyl sulfate (R00529, EC 2.7.7.4). Catalysed by sulfate adenylyltransferase subunit 2: cysD (ABZO29_11930), cysD (ABZO29_30335).
Ethanol <=> Acetaldehyde. Ethanol + NADP+ <=> Acetaldehyde + NADPH + H+ (R00746, EC 1.1.1.2). Catalysed by alcohol dehydrogenase (NADP+): ABZO29_37055.
Ethanol <=> Acetaldehyde. Ethanol + NAD+ <=> Acetaldehyde + NADH + H+ (R00754, EC 1.1.1.1). Catalysed by acetaldehyde dehydrogenase / alcohol dehydrogenase: adhE (ABZO29_11110).
5-Phosphoribosylamine <=> 5-Phospho-alpha-D-ribose 1-diphosphate. 5-Phosphoribosylamine + Diphosphate + L-Glutamate <=> L-Glutamine + 5-Phospho-alpha-D-ribose 1-diphosphate + H2O (R01072, EC 2.4.2.14). Catalysed by amidophosphoribosyltransferase: purF (ABZO29_23385).
beta-D-Glucose <=> beta-D-Glucose 6-phosphate. Polyphosphate + beta-D-Glucose <=> Polyphosphate + beta-D-Glucose 6-phosphate (R02187, EC 2.7.1.63). Catalysed by polyphosphate glucokinase: ppgK (ABZO29_17000).
Apo-[acyl-carrier protein] <=> Acyl-carrier protein. CoA + Apo-[acyl-carrier protein] <=> Adenosine 3',5'-bisphosphate + Acyl-carrier protein (R01625, EC 2.7.8.7). Catalysed by holo-[acyl-carrier protein] synthase: ABZO29_18535.
alpha-D-Glucose <=> alpha-D-Glucose 6-phosphate. Polyphosphate + alpha-D-Glucose <=> Polyphosphate + alpha-D-Glucose 6-phosphate (R02189, EC 2.7.1.63). Catalysed by polyphosphate glucokinase: ppgK.
Prunasin <=> Mandelonitrile. Prunasin + H2O <=> Mandelonitrile + D-Glucose (R02558, EC 3.2.1.21). Catalysed by beta-glucosidase: ABZO29_30885.
Prunasin <=> Amygdalin. Prunasin + D-Glucose <=> Amygdalin + H2O (R02985, EC 3.2.1.21). Catalysed by beta-glucosidase: ABZO29_30885.
5'-Phosphoribosylglycinamide <=> 5'-Phosphoribosyl-N-formylglycinamide. 10-Formyltetrahydrofolate + 5'-Phosphoribosylglycinamide <=> Tetrahydrofolate + 5'-Phosphoribosyl-N-formylglycinamide (R04325, EC 2.1.2.2). Catalysed by phosphoribosylglycinamide formyltransferase 1: purN (ABZO29_18145).
5'-Phosphoribosyl-N-formylglycinamide <=> 2-(Formamido)-N1-(5'-phosphoribosyl)acetamidine. ATP + 5'-Phosphoribosyl-N-formylglycinamide + L-Glutamine + H2O <=> ADP + Orthophosphate + 2-(Formamido)-N1-(5'-phosphoribosyl)acetamidine + L-Glutamate (R04463, EC 6.3.5.3). Catalysed by phosphoribosylformylglycinamidine synthase subunit PurS: purS (ABZO29_23360); phosphoribosylformylglycinamidine synthase subunit PurQ / glutaminase: purQ; phosphoribosylformylglycinamidine synthase subunit PurL: purL (ABZO29_23370).
2-(Formamido)-N1-(5'-phosphoribosyl)acetamidine <=> Aminoimidazole ribotide. ATP + 2-(Formamido)-N1-(5'-phosphoribosyl)acetamidine <=> ADP + Orthophosphate + Aminoimidazole ribotide (R04208, EC 6.3.3.1). Catalysed by phosphoribosylformylglycinamidine cyclo-ligase: purM (ABZO29_23390).
1-(5'-Phosphoribosyl)-5-amino-4-(N-succinocarboxamide)-imidazole <=> 1-(5'-Phosphoribosyl)-5-amino-4-imidazolecarboxamide. 1-(5'-Phosphoribosyl)-5-amino-4-(N-succinocarboxamide)-imidazole <=> Fumarate + 1-(5'-Phosphoribosyl)-5-amino-4-imidazolecarboxamide (R04559, EC 4.3.2.2). Catalysed by adenylosuccinate lyase: purB (ABZO29_38355).
1-(5'-Phosphoribosyl)-5-amino-4-imidazolecarboxamide <=> 1-(5'-Phosphoribosyl)-5-formamido-4-imidazolecarboxamide. 10-Formyltetrahydrofolate + 1-(5'-Phosphoribosyl)-5-amino-4-imidazolecarboxamide <=> Tetrahydrofolate + 1-(5'-Phosphoribosyl)-5-formamido-4-imidazolecarboxamide (R04560, EC 2.1.2.3). Catalysed by phosphoribosylaminoimidazolecarboxamide formyltransferase / IMP cyclohydrolase: purH.
Diplopterol <=> Squalene. Squalene + H2O <=> Diplopterol (R07323, EC 4.2.1.129). Catalysed by squalene-hopene/tetraprenyl-beta-curcumene cyclase: shc (ABZO29_08360).
Butanoyl-CoA <=> Crotonoyl-CoA. Butanoyl-CoA + NADP+ <=> Crotonoyl-CoA + NADPH + H+ (R09738, EC 1.3.1.86). Catalysed by crotonyl-CoA reductase: ccrA (ABZO29_10630).
Links Very-long-chain acyl-[acyl-carrier protein] and Very-long-chain trans-2-enoyl-[acyl-carrier protein]. Very-long-chain acyl-[acyl-carrier protein] + NAD+ <=> Very-long-chain trans-2-enoyl-[acyl-carrier protein] + NADH + H+ (R13265, EC 1.3.1.118). Catalysed by meromycolic acid enoyl-[acyl-carrier protein] reductase: fabI.
UDP-glucose <=> D-Glucose 1-phosphate. UTP + D-Glucose 1-phosphate <=> Diphosphate + UDP-glucose (R00289, EC 2.7.7.9). Catalysed by UTP--glucose-1-phosphate uridylyltransferase: galU (ABZO29_25585).
alpha,alpha'-Trehalose 6-phosphate <=> alpha,alpha-Trehalose. alpha,alpha'-Trehalose 6-phosphate + H2O <=> alpha,alpha-Trehalose + Orthophosphate (R02778, EC 3.1.3.12). Catalysed by trehalose 6-phosphate phosphatase: otsB (ABZO29_24285).
(S)-3-Methyl-2-oxopentanoic acid + Enzyme N6-(lipoyl)lysine <=> [Dihydrolipoyllysine-residue (2-methylpropanoyl)transferase] S-(2-methylbutanoyl)dihydrolipoyllysine + CO2 (R04225, EC 1.2.4.4). Catalysed by 2-oxoisovalerate dehydrogenase E1 component subunit alpha: pdhA (ABZO29_09595), pdhA (ABZO29_22140), pdhA (ABZO29_22205); 2-oxoisovalerate dehydrogenase E1 component: ABZO29_07920.
Enzyme N6-(dihydrolipoyl)lysine + NAD+ <=> Enzyme N6-(lipoyl)lysine + NADH + H+ (R07618, EC 1.8.1.4). Catalysed by dihydrolipoyl dehydrogenase: lpdA.
Long-chain acyl-[acyl-carrier protein] + NAD+ <=> Long-chain trans-2-enoyl-[acyl-carrier protein] + NADH + H+ (R13261, EC 1.3.1.118). Catalysed by meromycolic acid enoyl-[acyl-carrier protein] reductase: fabI.

[Other genes on the map]
ppdK (ABZO29_29510): pyruvate, phosphate dikinase [K01006; EC 2.7.9.1]
egtC (ABZO29_06955): gamma-glutamyl hercynylcysteine S-oxide hydrolase [K07008; EC 3.5.1.118]
egtC (ABZO29_08855): gamma-glutamyl hercynylcysteine S-oxide hydrolase [K07008; EC 3.5.1.118]

[Modules complete in this genome]
Valine/isoleucine biosynthesis, pyruvate => valine / 2-oxobutanoate => isoleucine (M00019)
C10-C20 isoprenoid biosynthesis, bacteria (M00364)
C10-C20 isoprenoid biosynthesis, archaea (M00365)
Histidine biosynthesis, PRPP => histidine (M00026)
Heme biosynthesis, plants and bacteria, glutamate => heme (M00121)
C5 isoprenoid biosynthesis, non-mevalonate pathway (M00096)
Leucine biosynthesis, 2-oxoisovalerate => 2-oxoisocaproate (M00432)
9-membered enediyne core biosynthesis, malonyl-CoA => 3-hydroxyhexadeca-4,6,8,10,12,14-hexaenoyl-ACP => 9-membered enediyne core (M00824)
dTDP-L-Rha biosynthesis, Glc-1P => dTDP-L-Rha (M00793)
Ornithine-ammonia cycle (M00978)
